Sialic Acid Metabolism in Anaplasma marginale str. St. Maries
Subsystem of Anaplasma_marginale_str._St._Maries_SEED_model (yw595/SEED), a genome-scale metabolic model of Anaplasma marginale str. St. Maries. It holds 3 reactions and 2 genes.

1. Acetyl-CoA:D-glucosamine-1-phosphate N-acetyltransferase (rxn03638), EC 2.3.1.4
   Acetyl-CoA + D-Glucosamine1-phosphate => CoA + H+ + N-Acetyl-D-glucosamine1-phosphate  (cytosol)
   Genes: peg.94

2. UTP:N-acetyl-alpha-D-glucosamine-1-phosphate uridylyltransferase (rxn00293), EC 2.7.7.23
   UTP + N-Acetyl-D-glucosamine1-phosphate <=> PPi + UDP-N-acetylglucosamine  (cytosol)
   Genes: peg.94

3. D-Glucosamine 1-phosphate 1,6-phosphomutase (rxn01485), EC 5.4.2.2
   D-Glucosamine1-phosphate <=> D-Glucosamine phosphate  (cytosol)
   Genes: peg.675